One subsystem of Path2Models BMID000000142505, a genome-scale metabolic model of Brachyspira pilosicoli WesB: 1 reaction and 1 gene.
The model assigns no subsystems; reactions are grouped by the KEGG pathway of their KEGG reaction, so a group may be only a fragment of its pathway. Arrows are two-way because the pipeline did not curate directions.

reaction | equation | compartment | EC | gene rule | PMID
dTDPglucose 4,6-hydro-lyase | H2O + dTDP-4-dehydro-6-deoxy-alpha-D-glucose <=> dTDP-alpha-D-glucose | intracellular | 4.2.1.46 | WESB_2572 | -

Subsystem: Biosynthesis of vancomycin group antibiotics